Phenylalanine metabolism in Monodelphis domestica
Subsystem of Path2Models BMID000000140292, a genome-scale metabolic model of Monodelphis domestica. It holds 15 reactions and 22 genes.
The model assigns no subsystems; reactions are grouped by the KEGG pathway of their KEGG reaction, so a group may be only a fragment of its pathway. Arrows are two-way because the pipeline did not curate directions.

reaction | equation | compartment | EC | gene rule | PMID
MNXR9221_i: phenylacetyl-CoA:glycine N-phenylacetyltransferase | H(+) + CoA + phenylacetylglycine <-> glycine + phenylacetyl-CoA(4-) | intracellular | 2.3.1.13, 2.3.1.192 | LOC100027219 | -
MNXR4257_i: L-phenylalanine carboxy-lyase (phenylethylamine-forming) | H(+) + L-phenylalanine <-> CO(2) + phenylethylamine | intracellular | 4.1.1.28, 4.1.1.53 | DDC | -
MNXR4405_i: Phenylpyruvate:oxygen oxidoreductase (hydroxylating,decarboxylating) | CO(2) + (2-hydroxyphenyl)acetate <-> keto-phenylpyruvate + dioxygen | intracellular | 1.13.11.27 | HPD | -
MNXR4149_i: Phenethylamine:oxygen oxidoreductase (deaminating) | H2O + dioxygen + phenylethylamine <-> NH4(+) + hydrogen peroxide + phenylacetaldehyde | intracellular | 1.4.3.21, 1.4.3.22, 1.4.3.4, 1.4.3.6 | 100011196 or LOC100011232 or MAOB or LOC100618242 | -
MNXR10200_i: L-Phenylalanine:oxygen oxidoreductase (deaminating) | H2O + dioxygen + L-phenylalanine <-> NH4(+) + keto-phenylpyruvate + hydrogen peroxide | intracellular | 1.4.3.2 | LOC100010068 or LOC100032718 or TAT or GOT1 or GOT2 | -
MNXR7121_i: L-phenylalanine:NAD+ oxidoreductase (deaminating) | H2O + NAD(+) + L-phenylalanine <-> H(+) + NADH(2-) + NH4(+) + keto-phenylpyruvate | intracellular | 1.4.1.20, 1.4.1.9 | LOC100010068 or TAT or GOT1 or GOT2 or LOC100032718 | -
MNXR652_i: Phenylacetaldehyde:NAD+ oxidoreductase | H2O + phenylacetaldehyde + NAD(+) <-> 2 H(+) + NADH(2-) + phenylacetate | intracellular | 1.2.1.39, 1.2.1.5 | ALDH3B1 or LOC100020100 or LOC100020131 or ALDH1A3 | -
MNXR60328_i: (S)-3-hydroxyacyl-CoA:NAD+ oxidoreductase | H(+) + NADH(2-) + 3-oxoadipyl-CoA(5-) <-> 3-hydroxyadipyl-CoA + NAD(+) | intracellular | 1.1.1.157, 1.1.1.35 | HADH | -
MNXR60329_i: (3S)-3-hydroxyacyl-CoA hydro-lyase | H2O + 2,3-didehydroadipoyl-CoA <-> 3-hydroxyadipyl-CoA | intracellular | 4.2.1.17 | ECHS1 or HADHA | -
MNXR653_i: Aldehyde:NADP+ oxidoreductase | H2O + phenylacetaldehyde + NADP(+) <-> H(+) + H(+) + phenylacetate + NADPH | intracellular | 1.2.1.39, 1.2.1.5 | ALDH3B1 or LOC100020100 or LOC100020131 or ALDH1A3 | -
MNXR32168_i: L-Phenylalanine:2-oxoglutarate aminotransferase | 2-oxoglutarate + L-phenylalanine <-> keto-phenylpyruvate + L-glutamate | intracellular | 2.6.1.1, 2.6.1.24, 2.6.1.42, 2.6.1.5, 2.6.1.57, 2.6.1.58, 2.6.1.60, 2.6.1.7, 2.6.1.9 | TAT or GOT1 or GOT2 or LOC100010068 or LOC100032718 | -
MNXR6704_i: Phenylpyruvate keto-enol-isomerase | keto-phenylpyruvate <-> keto-phenylpyruvate | intracellular | 5.3.2.1 | MIF | -
MNXR8072_i: L-phenylalanine:pyruvate aminotransferase | pyruvate + L-phenylalanine <-> keto-phenylpyruvate + L-alanine zwitterion | intracellular | 2.6.1.58 | LOC100010068 or TAT or GOT1 or GOT2 or LOC100032718 | -
MNXR59176_i: L-Phenylalanine:oxygen 2-oxidoreductase (decarboxylating) | dioxygen + L-phenylalanine <-> CO(2) + 2-phenylacetamide | intracellular | 1.11.1.21, 1.11.1.7 | PRDX6 | -
MNXR4243_i: L-Phenylalanine,tetrahydrobiopterin:oxygen oxidoreductase (4-hydroxylating) | 5,6,7,8-tetrahydrobiopterin + dioxygen + L-phenylalanine <-> H2O + D-erythro-7,8-dihydrobiopterin + L-tyrosine zwitterion | intracellular | 1.14.16.1 | PAH | -